A KEGG organism pathway
Organism: Micromonospora sp. B006 (Prokaryotes > Bacteria > Actinomycetota > Micromonospora)
Derived from the reference map by orthology, which does not show that the pathway is active here.

## Reactions
Isopenicillin N <=> Penicillin N (R04147, EC 5.1.1.17). Catalysed by isopenicillin-N epimerase: MicB006_1421.
Cephalosporin C => Deacetylcephalosporin C. Cephalosporin C + H2O <=> Deacetylcephalosporin C + Acetate (R03062, EC 3.1.1.41). Catalysed by cephalosporin-C deacetylase: MicB006_2993, MicB006_5786, MicB006_2452.
Cephalosporin C => (7R)-7-(5-Carboxy-5-oxopentanoyl)aminocephalosporinate. Cephalosporin C + H2O + Oxygen <=> (7R)-7-(5-Carboxy-5-oxopentanoyl)aminocephalosporinate + Ammonia + Hydrogen peroxide (R07400, EC 1.4.3.3). Catalysed by D-amino-acid oxidase: MicB006_5064, MicB006_5075.
Penicillin => 6-Aminopenicillanate. Penicillin + H2O <=> Carboxylate + 6-Aminopenicillanate (R02170, EC 3.5.1.11). Catalysed by penicillin G amidase: MicB006_2752.
Penicillin => Penicilloic acid. Penicillin + H2O <=> Penicilloic acid (R06363, EC 3.5.2.6). Catalysed by beta-lactamase class A: MicB006_3353, MicB006_5970.

The pathway described above: Penicillin and cephalosporin biosynthesis - Micromonospora sp. B006
KEGG pathway micb00311
Class: Metabolism > Biosynthesis of other secondary metabolites
